molybdenum cofactor biosynthesis in an organism or community that the file does not name
Subsystem of E. lenta ATCC 25559 (complicatedZ/CGP), a genome-scale metabolic model of an organism or community that the file does not name. It holds 6 reactions and 6 genes.
The model file names no subsystems; reactions are grouped by the subsystem or pathway that their identifiers have in BiGG, VMH, KEGG or MetaCyc, so a group may be only a fragment of its pathway.

1. rxn45425_c0, EC 4.1.99.22
   S-Adenosyl-L-methionine + GTP + A(H2) <-> L-Methionine + H+ + 5'-Deoxyadenosine + an oxidized electron carrier + (8S)-3',8-cyclo-7,8-dihydroguanosine 5'-triphosphate  (cytosol)
   Genes: BGFGDJBK_01320

2. rxn45996_c0, EC 4.6.1.17
   H2O + (8S)-3',8-cyclo-7,8-dihydroguanosine 5'-triphosphate <-> PPi + 8-amino-2,12,12-trihydroxy-4,4a,5a,6,9,10,11,11a,12,12a-decahydro-[1,3,2]dioxaphosphinino[4',5':5,6]pyrano[3,2-g]pteridine 2-oxide  (cytosol)
   Genes: BGFGDJBK_01319

3. rxn41896_c0, EC 2.8.1.12
   H2O + 8-amino-2,12,12-trihydroxy-4,4a,5a,6,9,10,11,11a,12,12a-decahydro-[1,3,2]dioxaphosphinino[4',5':5,6]pyrano[3,2-g]pteridine 2-oxide + 2 Thiocarboxylated-MPT-synthases <-> 4 H+ + Molybdopterin + 2 C-terminal Gly-Gly residue  (cytosol)
   Genes: BGFGDJBK_01828

4. thiocarboxylated molybdopterin synthase:cyclic pyranopterin monophosphate sulfurtransferase (rxn24830_c0), EC 2.8.1.12
   Molybdopterin + 2 MPT-Synthases [c0] -> H2O + 8-amino-2,12,12-trihydroxy-4,4a,5a,6,9,10,11,11a,12,12a-decahydro-[1,3,2]dioxaphosphinino[4',5':5,6]pyrano[3,2-g]pteridine 2-oxide + 2 Thiocarboxylated-MPT-synthases  (cytosol)
   Genes: BGFGDJBK_01828

5. ATP:molybdopterin adenylyltransferase (rxn16574_c0), EC 2.7.7.75
   ATP + Molybdopterin <-> PPi + 5'-O-{[({[(5aR,8R,9aR)-2-amino-4-oxo-6-sulfanyl-7-sulfido-3,5,5a,8,9a,10-hexahydro-4H-pyrano[3,2-g]pteridin-8-yl]methoxy}phosphinato)oxy]phosphinato}adenosine  (cytosol)
   Genes: BGFGDJBK_00915

6. adenylyl-molybdopterin:molybdate molybdate transferase (AMP-forming) (rxn16583_c0), EC 2.10.1.1
   H+ + Molybdate + 5'-O-{[({[(5aR,8R,9aR)-2-amino-4-oxo-6-sulfanyl-7-sulfido-3,5,5a,8,9a,10-hexahydro-4H-pyrano[3,2-g]pteridin-8-yl]methoxy}phosphinato)oxy]phosphinato}adenosine -> H2O + AMP + Mo-molybdopterin  (cytosol)
   Genes: BGFGDJBK_00914 or BGFGDJBK_01374

Genes: BGFGDJBK_01828, BGFGDJBK_01320, BGFGDJBK_01319, BGFGDJBK_00914, BGFGDJBK_01374, BGFGDJBK_00915